Path2Models BMID000000141312: Glycerolipid metabolism
Organism: Metallosphaera cuprina (strain Ar-4)
2 reactions and 1 gene.
The model assigns no subsystems; reactions are grouped by the KEGG pathway of their KEGG reaction, so a group may be only a fragment of its pathway. Arrows are two-way because the pipeline did not curate directions.

- H2O + UDP-alpha-D-6-sulfoquinovose <-> UDP-D-glucose(2-) + HSO(3)(-) in the intracellular. UDP-6-sulfo-6-deoxyglucose sulfohydrolase (EC 3.13.1.1), encoded by MetaCyc_GHTI_1853_MONOMER.
- H2O + D-glyceraldehyde + NAD(+) <-> 2 H(+) + NADH(2-) + D-glycerate in the intracellular. D-Glyceraldehyde:NAD+ oxidoreductase (EC 1.2.1.3), no gene assigned.